Path2Models BMID000000142831: Fatty acid elongation
Organism: Providencia stuartii (strain MRSN 2154)
25 reactions and 11 genes.
The model assigns no subsystems; reactions are grouped by the KEGG pathway of their KEGG reaction, so a group may be only a fragment of its pathway. Arrows are two-way because the pipeline did not curate directions.

1. butanoyl-CoA:acetyl-CoA C-butanoyltransferase (MNXR343_i), EC 2.3.1.155, 2.3.1.16, 2.3.1.9
   CoA + 3-oxohexanoyl-CoA ⇌ acetyl-CoA(4-) + butanoyl-CoA  (intracellular)
   Genes: S70_02680 or S70_07700

2. Hexanoyl-CoA:acetyl-CoA C-acyltransferase (MNXR344_i), EC 2.3.1.155, 2.3.1.16, 2.3.1.9
   CoA + 3-oxooctanoyl-CoA ⇌ acetyl-CoA(4-) + hexanoyl-CoA  (intracellular)
   Genes: S70_02680 or S70_07700

3. Octanoyl-CoA:acetyl-CoA C-acyltransferase (MNXR345_i), EC 2.3.1.155, 2.3.1.16, 2.3.1.9
   CoA + 3-oxodecanoyl-CoA ⇌ acetyl-CoA(4-) + octanoyl-CoA(4-)  (intracellular)
   Genes: S70_02680 or S70_07700

4. Decanoyl-CoA:acetyl-CoA C-acyltransferase (MNXR346_i), EC 2.3.1.155, 2.3.1.16, 2.3.1.9
   CoA + 3-oxolauroyl-CoA ⇌ acetyl-CoA(4-) + decanoyl-CoA  (intracellular)
   Genes: S70_02680 or S70_07700

5. Lauroyl-CoA:acetyl-CoA C-acyltransferase (MNXR347_i), EC 2.3.1.155, 2.3.1.16, 2.3.1.9
   CoA + 3-oxotetradecanoyl-CoA ⇌ acetyl-CoA(4-) + lauroyl-CoA(4-)  (intracellular)
   Genes: S70_02680 or S70_07700

6. myristoyl-CoA:acetylCoA C-myristoyltransferase (MNXR348_i), EC 2.3.1.155, 2.3.1.16, 2.3.1.9
   CoA + 3-oxopalmitoyl-CoA(4-) ⇌ acetyl-CoA(4-) + myristoyl-CoA(4-)  (intracellular)
   Genes: S70_02680 or S70_07700

7. trans-Tetradec-2-enoyl-CoA reductase (MNXR15513_i), EC 1.3.1.38, 1.3.1.8
   H(+) + NADPH + trans-tetradec-2-enoyl-CoA ⇌ myristoyl-CoA(4-) + NADP(+)  (intracellular)
   Genes: S70_05995

8. hexadecanoyl-CoA:NADP+ trans-2-oxidoreductase (MNXR14765_i), EC 1.3.1.38, 1.3.1.8
   H(+) + (E)-hexadec-2-enoyl-CoA + NADPH ⇌ NADP(+) + palmitoyl-CoA  (intracellular)
   Genes: S70_05995

9. trans-Dodec-2-enoyl-CoA reductase (MNXR15466_i), EC 1.3.1.38, 1.3.1.8
   H(+) + NADPH + trans-dodec-2-enoyl-CoA(4-) ⇌ lauroyl-CoA(4-) + NADP(+)  (intracellular)
   Genes: S70_05995

10. trans-Dec-2-enoyl-CoA reductase (MNXR15771_i), EC 1.3.1.38, 1.3.1.8
   H(+) + trans-dec-2-enoyl-CoA + NADPH ⇌ decanoyl-CoA + NADP(+)  (intracellular)
   Genes: S70_05995

11. trans-Oct-2-enoyl-CoA reductase (MNXR11079_i), EC 1.3.1.38, 1.3.1.8
   H(+) + NADPH + trans-oct-2-enoyl-CoA ⇌ octanoyl-CoA(4-) + NADP(+)  (intracellular)
   Genes: S70_05995

12. trans-Hex-2-enoyl-CoA reductase (MNXR11078_i), EC 1.3.1.38, 1.3.1.8
   H(+) + NADPH + trans-hex-2-enoyl-CoA ⇌ NADP(+) + hexanoyl-CoA  (intracellular)
   Genes: S70_05995

13. Palmitoyl-CoA hydrolase (MNXR1988_i), EC 3.1.2.2, 3.1.2.22
   H2O + palmitoyl-CoA ⇌ H(+) + palmitate + CoA  (intracellular)
   Genes: S70_00585 or S70_06710 or S70_04830 or S70_03930 or S70_20380

14. (S)-hydroxyhexanoyl-CoA:NAD+ oxidoreductase (MNXR2901_i), EC 1.1.1.211, 1.1.1.35
   H(+) + NADH(2-) + 3-oxohexanoyl-CoA ⇌ (S)-3-hydroxyhexanoyl-CoA + NAD(+)  (intracellular)
   Genes: S70_02675 or S70_07695

15. (S)-Hydroxyhexanoyl-CoA hydro-lyase (MNXR1866_i), EC 4.2.1.-, 4.2.1.17, 4.2.1.74
   H2O + trans-hex-2-enoyl-CoA ⇌ (S)-3-hydroxyhexanoyl-CoA  (intracellular)
   Genes: S70_02675 or S70_07695 or S70_09360

16. (S)-hydroxyoctanoyl-CoA:NAD+ oxidoreductase (MNXR2902_i), EC 1.1.1.211, 1.1.1.35
   H(+) + NADH(2-) + 3-oxooctanoyl-CoA ⇌ (S)-3-hydroxyoctanoyl-CoA + NAD(+)  (intracellular)
   Genes: S70_02675 or S70_07695

17. (S)-Hydroxyoctanoyl-CoA hydro-lyase (MNXR1867_i), EC 4.2.1.17, 4.2.1.74
   H2O + trans-oct-2-enoyl-CoA ⇌ (S)-3-hydroxyoctanoyl-CoA  (intracellular)
   Genes: S70_02675 or S70_07695 or S70_09360

18. (S)-hydroxydecanoyl-CoA:NAD+ oxidoreductase (MNXR2903_i), EC 1.1.1.211, 1.1.1.35
   H(+) + NADH(2-) + 3-oxodecanoyl-CoA ⇌ (S)-3-hydroxydecanoyl-CoA + NAD(+)  (intracellular)
   Genes: S70_02675 or S70_07695

19. (S)-Hydroxydecanoyl-CoA hydro-lyase (MNXR1868_i), EC 4.2.1.17, 4.2.1.74
   H2O + trans-dec-2-enoyl-CoA ⇌ (S)-3-hydroxydecanoyl-CoA  (intracellular)
   Genes: S70_02675 or S70_07695 or S70_09360

20. (S)-3-hydroxydodecanoyl-CoA:NAD+ oxidoreductase (MNXR2904_i), EC 1.1.1.211, 1.1.1.35
   H(+) + NADH(2-) + 3-oxolauroyl-CoA ⇌ (S)-3-hydroxylauroyl-CoA + NAD(+)  (intracellular)
   Genes: S70_02675 or S70_07695

21. (S)-3-Hydroxydodecanoyl-CoA hydro-lyase (MNXR1869_i), EC 4.2.1.17, 4.2.1.74
   H2O + trans-dodec-2-enoyl-CoA(4-) ⇌ (S)-3-hydroxylauroyl-CoA  (intracellular)
   Genes: S70_02675 or S70_07695 or S70_09360

22. (S)-3-Hydroxytetradecanoyl-CoA:NAD+ oxidoreductase (MNXR2905_i), EC 1.1.1.211, 1.1.1.35
   H(+) + NADH(2-) + 3-oxotetradecanoyl-CoA ⇌ (S)-3-hydroxytetradecanoyl-CoA + NAD(+)  (intracellular)
   Genes: S70_02675 or S70_07695

23. (S)-3-Hydroxytetradecanoyl-CoA hydro-lyase (MNXR1870_i), EC 4.2.1.17, 4.2.1.74
   H2O + trans-tetradec-2-enoyl-CoA ⇌ (S)-3-hydroxytetradecanoyl-CoA  (intracellular)
   Genes: S70_02675 or S70_07695 or S70_09360

24. (S)-3-Hydroxyhexadecanoyl-CoA:NAD+ oxidoreductase (MNXR2906_i), EC 1.1.1.211, 1.1.1.35
   H(+) + NADH(2-) + 3-oxopalmitoyl-CoA(4-) ⇌ NAD(+) + (S)-3-hydroxypalmitoyl-CoA  (intracellular)
   Genes: S70_02675 or S70_07695

25. (S)-3-Hydroxyhexadecanoyl-CoA hydro-lyase (MNXR1871_i), EC 4.2.1.17, 4.2.1.74
   H2O + (E)-hexadec-2-enoyl-CoA ⇌ (S)-3-hydroxypalmitoyl-CoA  (intracellular)
   Genes: S70_02675 or S70_07695 or S70_09360